Organism: Mus musculus
Category: Metabolic

Description
A triglyceride (TG, triacylglycerol, TAG, or triacylglyceride) is an ester derived from glycerol and three fatty acids. Triglycerides are the main constituents of body fat in humans and other animals, as well as vegetable fat. They are also present in the blood to enable the bidirectional transference of adipose fat and blood glucose from the liver, and are a major component of human skin oils (Wikipedia). De novo biosynthesis of triglycerides is also known as the phosphatidic acid pathway, and it is mainly associated with the liver and adipose tissue. All membrane-localized enzymes are coloured dark green in the image. First, dihydroxyacetone phosphate (or glycerone phosphate) from glycolysis is used by the cytosolic enzyme glycerol-3-phosphate dehydrogenase [NAD(+)] to synthesize sn-glycerol 3-phosphate. Second, the mitochondrial outer membrane enzyme glycerol-3-phosphate acyltransferase esterifies an acyl-group to the sn-1 position of sn-glycerol 3-phosphate to form 1-acyl-sn-glycerol 3-phosphate (lysophosphatidic acid or LPA). The next three steps are localized to the endoplasmic reticulum membrane. The enzyme 1-acyl-sn-glycerol-3-phosphate acyltransferase converts LPA into phosphatidic acid (1,2-diacyl-sn-glycerol 3-phosphate) by esterifying an acyl-group to the sn-2 position of the glycerol backbone. Next, magnesium-dependent phosphatidate phosphatase catalyzes the conversion of phosphatidic acid into diacylglycerol. Last, the enzyme diacylglycerol O-acyltransferase synthesizes triacylglycerol from diacylglycerol and a fatty acyl-CoA.

Proteins
Diacylglycerol O-acyltransferase 1 (Dgat1, Q9Z2A7); Glycerol-3-phosphate acyltransferase 1, mitochondrial (Gpam, Q61586); Phosphatidate phosphatase LPIN1 (Lpin1, Q91ZP3); 1-acyl-sn-glycerol-3-phosphate acyltransferase beta (Agpat2, Q8K3K7); Glycerol-3-phosphate dehydrogenase [NAD(+)], cytoplasmic (Gpd1, P13707)

Metabolites
Clupanodonoyl-CoA; Coenzyme A; DG(20:3(8Z,11Z,14Z)/22:5(7Z,10Z,13Z,16Z,19Z)/0:0); Dihomo-gamma-Linolenoyl-CoA; Dihydroxyacetone phosphate; Glycerol 3-phosphate; Hydrogen Ion; LPA(20:3(8Z,11Z,14Z)/0:0); NAD; NADH; Nervonoyl-CoA; PA(20:3(8Z,11Z,14Z)/22:5(7Z,10Z,13Z,16Z,19Z)); Phosphate; TG(20:3(8Z,11Z,14Z)/22:5(7Z,10Z,13Z,16Z,19Z)/24:1(15Z)); Water

Steps
1. NADH + Dihydroxyacetone phosphate + Hydrogen Ion => NAD + Glycerol 3-phosphate; catalyst: Glycerol-3-phosphate dehydrogenase [NAD(+)], cytoplasmic (Gpd1)
2. Dihomo-gamma-Linolenoyl-CoA + Glycerol 3-phosphate => Coenzyme A + LPA(20:3(8Z,11Z,14Z)/0:0); catalyst: Glycerol-3-phosphate acyltransferase 1, mitochondrial (Gpam)
3. Transport: LPA(20:3(8Z,11Z,14Z)/0:0) [Mitochondrial Outer Membrane] => LPA(20:3(8Z,11Z,14Z)/0:0) [Endoplasmic Reticulum Membrane]
4. Clupanodonoyl-CoA + LPA(20:3(8Z,11Z,14Z)/0:0) => Coenzyme A + PA(20:3(8Z,11Z,14Z)/22:5(7Z,10Z,13Z,16Z,19Z)); catalyst: 1-acyl-sn-glycerol-3-phosphate acyltransferase beta (Agpat2)
5. Water + PA(20:3(8Z,11Z,14Z)/22:5(7Z,10Z,13Z,16Z,19Z)) => Phosphate + DG(20:3(8Z,11Z,14Z)/22:5(7Z,10Z,13Z,16Z,19Z)/0:0); catalyst: Phosphatidate phosphatase LPIN1 (Lpin1)
6. Nervonoyl-CoA + DG(20:3(8Z,11Z,14Z)/22:5(7Z,10Z,13Z,16Z,19Z)/0:0) => Coenzyme A + TG(20:3(8Z,11Z,14Z)/22:5(7Z,10Z,13Z,16Z,19Z)/24:1(15Z)); catalyst: Diacylglycerol O-acyltransferase 1 (Dgat1)

Linked pathways
Glycolysis via Dihydroxyacetone phosphate

Pathway: De Novo Triacylglycerol Biosynthesis TG(20:3(8Z,11Z,14Z)/22:5(7Z,10Z,13Z,16Z,19Z)/24:1(15Z)) (SMP0068033, PW069043)